A KEGG organism pathway
Organism: Aureimonas sp. OT7 (Prokaryotes > Bacteria > Alphaproteobacteria > Aureimonas)
Derived from the reference map by orthology, which does not show that the pathway is active here.

Genes:
secY (IGS74_14835): preprotein translocase subunit SecY [K03076]
secE (IGS74_15000): preprotein translocase subunit SecE [K03073]
secG (IGS74_13050): preprotein translocase subunit SecG [K03075]
secD (IGS74_10170): protein translocase subunit SecD [K12257]
yajC (IGS74_10165): preprotein translocase subunit YajC [K03210]
yidC (IGS74_18800): membrane protein insertase YidC [K03217]
secA (IGS74_04295): preprotein translocase subunit SecA [K03070; EC 7.4.2.8]
secB (IGS74_02025): protein-export chaperone SecB [K03071]
ffh (IGS74_04810): signal recognition particle protein [K03106; EC 3.6.5.4]
ffs (IGS74_07765): signal recognition particle sRNA small type [K01983]
ftsY (IGS74_04790): signal recognition particle-docking protein FtsY [K03110]
IGS74_10930: ArsA family ATPase [K01551; EC 7.3.2.7, 7.3.-.-]
IGS74_10125: twin-arginine translocase TatA/TatE family subunit [K03116]
tatB (IGS74_10130): twin-arginine translocase subunit TatB [K03117]
tatC (IGS74_10135): twin-arginine translocase subunit TatC [K03118]
lepB (IGS74_15555): signal peptidase I [K03100; EC 3.4.21.89]
lspA (IGS74_00790): signal peptidase II [K03101; EC 3.4.23.36]
IGS74_05395: signal peptidase II [K03101; EC 3.4.23.36]

The pathway described above: Protein export - Aureimonas sp. OT7
KEGG pathway aala03060
Class: Genetic Information Processing > Folding, sorting and degradation
